One subsystem of Acinetobacter_sp._ADP1_SEED_model (yw595/SEED), a genome-scale metabolic model of Acinetobacter baylyi ADP1: 6 reactions and 9 genes.
The model file names no subsystems; reactions are grouped by the subsystem or pathway that their identifiers have in BiGG, VMH, KEGG or MetaCyc, so a group may be only a fragment of its pathway.

1. isocitrate hydro-lyase, EC 4.2.1.3
   Isocitrate ⇌ H2O + cis-Aconitate  (cytosol)
   Genes: (peg.2803) or (peg.2279) or (peg.2515)

2. citrate hydro-lyase, EC 4.2.1.3
   Citrate ⇌ H2O + cis-Aconitate  (cytosol)
   Genes: (peg.2279) or (peg.2803) or (peg.2515)

3. (S)-Malate hydro-lyase, EC 4.2.1.2
   L-Malate ⇌ H2O + Fumarate  (cytosol)
   Genes: (peg.1803) or (peg.107)

4. (S)-malate:NAD+ oxidoreductase, EC 1.1.1.299, 1.1.1.37
   NAD + L-Malate ⇌ NADH + Oxaloacetate + H+  (cytosol)
   Genes: peg.2859

5. Citrate oxaloacetate-lyase ((pro-3S)-CH2COO- -> acetyl-CoA), EC 2.3.3.3
   H2O + Acetyl-CoA + Oxaloacetate → CoA + H+ + Citrate  (cytosol)
   Genes: peg.2624

6. Succinate:CoA ligase (ADP-forming), EC 6.2.1.5
   ATP + CoA + Succinate ⇌ ADP + Phosphate + Succinyl-CoA  (cytosol)
   Genes: peg.2616 and peg.2615

Genes: peg.2279, peg.2803, peg.2515, peg.2624, peg.1803, peg.107, peg.2859, peg.2616, peg.2615

Subsystem: Citrate cycle (TCA cycle)